Path2Models BMID000000140671: Peptidoglycan biosynthesis
Organism: Clostridium botulinum (strain Okra / Type B1)
15 reactions and 26 genes.
The model assigns no subsystems; reactions are grouped by the KEGG pathway of their KEGG reaction, so a group may be only a fragment of its pathway. Arrows are two-way because the pipeline did not curate directions.

reaction | equation | compartment | EC | gene rule | PMID
MNXR5251_i: UDP-N-acetylmuramoyl-L-alanyl-D-glutamyl-meso-2,6-diaminoheptanedioate:D-alanyl-D-alanine ligase(ADP-forming) | H(+) + UDP-N-acetylmuramoyl-L-alanyl-D-glutamyl-6-carboxy-L-lysyl-D-alanyl-D-alanine + ADP + phosphate <=> UDP-N-acetylmuramoyl-L-alanyl-D-gamma-glutamyl-meso-2,6-diaminoheptanedioate(4-) + ATP + D-alanyl-D-alanine | intracellular | 6.3.2.10, 6.3.2.15 | CLD_3092 or MetaCyc_GCNI_1521_MONOMER | -
MNXR614_i: D-alanine:D-alanine ligase (ADP-forming) | H(+) + D-alanyl-D-alanine + ADP + phosphate <=> 2 D-alanine zwitterion + ATP | intracellular | 6.3.2.4 | CLD_0290 or MetaCyc_GCNI_527_MONOMER | -
MNXR56012_i: UDP-N-acetylmuramoyl-L-alanyl-D-glutamyl-L-lysine:alanyl-D-alanine ligase (ADP-forming) | H(+) + ADP + UDP-N-acetyl-alpha-D-muramoyl-L-alanyl-gamma-D-glutamyl-L-lysyl-D-alanyl-D-alanine + phosphate <=> ATP + D-alanyl-D-alanine + UDP-N-acetylmuramoyl-L-alanyl-D-gamma-glutamyl-L-lysine(3-) | intracellular | 6.3.2.10 | CLD_3092 | -
MNXR55972_i: UDP-N-acetylmuramoyl-L-alanyl-D-glutamate:L-lysine gamma-ligase (ADP-forming) | H(+) + ADP + UDP-N-acetylmuramoyl-L-alanyl-D-gamma-glutamyl-L-lysine(3-) + phosphate <=> ATP + L-lysinium(1+) + UDP-N-acetylmuramoyl-L-alanyl-D-glutamate(4-) | intracellular | 6.3.2.7 | MetaCyc_GCNI_1520_MONOMER | -
MNXR5186_i: UDP-N-acetylmuramoyl-L-alanyl-D-glutamate:(L)-meso-2,6-diaminoheptanedioate gamma-ligase (ADP-forming) | H(+) + UDP-N-acetylmuramoyl-L-alanyl-D-gamma-glutamyl-meso-2,6-diaminoheptanedioate(4-) + ADP + phosphate <=> ATP + meso-2,6-diaminopimelic acid dizwitterion + UDP-N-acetylmuramoyl-L-alanyl-D-glutamate(4-) | intracellular | 6.3.2.13 | CLD_3093 or MetaCyc_GCNI_1520_MONOMER | -
MNXR5205_i: UDP-N-acetylmuramoyl-L-alanine:D-glutamate ligase(ADP-forming) | H(+) + ADP + phosphate + UDP-N-acetylmuramoyl-L-alanyl-D-glutamate(4-) <=> UDP-N-acetylmuramoyl-L-alaninate(3-) + ATP + D-glutamate | intracellular | 6.3.2.9 | CLD_0974 or MetaCyc_GCNI_3631_MONOMER | -
MNXR55986_i: UDP-N-acetylmuramate:L-alanine ligase (ADP-forming) | H(+) + UDP-N-acetylmuramoyl-L-alaninate(3-) + ADP + phosphate <=> ATP + L-alanine zwitterion + UDP-N-acetyl-alpha-D-muramate | intracellular | 6.3.2.8 | CLD_0935 or MetaCyc_GCNI_3670_MONOMER | -
MNXR56251_i: UDP-N-acetylmuramate:NADP+ oxidoreductase | H(+) + NADH(2-) + UDP-N-acetyl-3-O-(1-carboxylatovinyl)-alpha-D-glucosamine <=> UDP-N-acetyl-alpha-D-muramate + NAD(+) | intracellular | 1.1.1.158 | CLD_1130 | -
MNXR55988_i: UDP-N-acetylmuramate:NADP+ oxidoreductase | H(+) + UDP-N-acetyl-3-O-(1-carboxylatovinyl)-alpha-D-glucosamine + NADPH <=> NADP(+) + UDP-N-acetyl-alpha-D-muramate | intracellular | 1.1.1.158 | CLD_1130 or MetaCyc_GCNI_3475_MONOMER | -
MNXR56541_i: undecaprenyl-diphosphate phosphohydrolase | H2O + Undecaprenyl diphosphate <=> H(+) + ditrans,octacis-undecaprenyl phosphate + phosphate | intracellular | 3.6.1.27 | CLD_0336 or CLD_0433 or MetaCyc_GCNI_385_MONOMER or MetaCyc_GCNI_482_MONOMER or MetaCyc_GCNI_3506_MONOMER | -
MNXR59903_i: UDPMurAc(oyl-L-Ala-D-gamma-Glu-L-Lys-D-Ala-D-Ala):undecaprenyl-phosphate phospho-N-acetylmuramoyl-pentapeptide-transferase | undecaprenyldiphosphonato-N-acetylmuramoyl-L-alanyl-D-gamma-glutamyl-L-lysyl-D-alanyl-D-alanine + UMP(2-) <=> UDP-N-acetyl-alpha-D-muramoyl-L-alanyl-gamma-D-glutamyl-L-lysyl-D-alanyl-D-alanine + ditrans,octacis-undecaprenyl phosphate | intracellular | 2.7.8.13 | CLD_3091 | -
MNXR36199_i: UDP-N-acetylmuramoyl-L-alanyl-gamma-D-glutamyl-meso-2,6-diaminopimeloyl-D-alanyl-D-alanine:undecaprenyl-phosphate phospho-N-acetylmuramoyl-pentapeptide-transferase | UDP-N-acetylmuramoyl-L-alanyl-D-glutamyl-6-carboxy-L-lysyl-D-alanyl-D-alanine + ditrans,octacis-undecaprenyl phosphate <=> N-acetylmuramoyl-L-alanyl-D-glutamyl-meso-2,6-diaminopimelyl-D-alanyl-D-alanine-diphosphoundecaprenol + UMP(2-) | intracellular | 2.7.8.13 | CLD_3091 or MetaCyc_GCNI_936_MONOMER or MetaCyc_GCNI_1522_MONOMER | -
MNXR55985_i: UDP-N-acetyl-D-glucosamine:undecaprenyl-diphospho-N-acetylmuramoyl-L-alanyl-gamma-D-glutamyl-meso-2,6-diaminopimeloyl-D-alanyl-D-alanine 4-beta-N-acetylglucosaminlytransferase | H(+) + N-acetylmuramoyl-L-alanyl-D-glutamyl-meso-2,6-diaminopimelyl-D-alanyl-D-alanine-diphosphoundecaprenyl-N-acetylglucosamine + UDP <=> N-acetylmuramoyl-L-alanyl-D-glutamyl-meso-2,6-diaminopimelyl-D-alanyl-D-alanine-diphosphoundecaprenol + UDP-N-acetyl-alpha-D-glucosamine(2-) | intracellular | 2.4.1.227 | CLD_1813 or MetaCyc_GCNI_2793_MONOMER | -
MNXR55980_i: Phosphoenolpyruvate:UDP-N-acetyl-D-glucosamine 1-carboxyvinyl-transferase | UDP-N-acetyl-alpha-D-glucosamine(2-) + phosphoenolpyruvate <=> UDP-N-acetyl-3-O-(1-carboxylatovinyl)-alpha-D-glucosamine + phosphate | intracellular | 2.5.1.7 | CLD_0626 or CLD_0918 or MetaCyc_GCNI_194_MONOMER or MetaCyc_GCNI_3687_MONOMER | -
MNXR55984_i: UDP-N-acetyl-D-glucosamine:N-acetyl-alpha-D-muramyl(oyl-L-Ala-gamma-D-Glu-L-Lys-D-Ala-D-Ala)-diphosphoundecaprenol 4-beta-N-acetylglucosaminlytransferase | H(+) + undecaprenyldiphosphonato-N-acetyl-(N-acetylglucosaminyl)muramoyl-L-alanyl-gamma-D-glutamyl-L-lysyl-D-alanyl-D-alanine + UDP <=> undecaprenyldiphosphonato-N-acetylmuramoyl-L-alanyl-D-gamma-glutamyl-L-lysyl-D-alanyl-D-alanine + UDP-N-acetyl-alpha-D-glucosamine(2-) | intracellular | 2.4.1.227 | CLD_1813 or MetaCyc_GCNI_2793_MONOMER | -

Genes: CLD_3092, MetaCyc_GCNI_1521_MONOMER, CLD_3093, MetaCyc_GCNI_1520_MONOMER, CLD_0935, MetaCyc_GCNI_3670_MONOMER, CLD_0974, MetaCyc_GCNI_3631_MONOMER, CLD_0290, MetaCyc_GCNI_527_MONOMER, CLD_0626, CLD_0918, MetaCyc_GCNI_194_MONOMER, MetaCyc_GCNI_3687_MONOMER, CLD_1130, MetaCyc_GCNI_3475_MONOMER, CLD_0336, CLD_0433, MetaCyc_GCNI_385_MONOMER, MetaCyc_GCNI_482_MONOMER, MetaCyc_GCNI_3506_MONOMER, CLD_1813, MetaCyc_GCNI_2793_MONOMER, CLD_3091, MetaCyc_GCNI_936_MONOMER, MetaCyc_GCNI_1522_MONOMER